Fluorobenzoate degradation in Escherichia coli DEC2A
Subsystem of AGORA2 Escherichia coli DEC2A, a genome-scale metabolic model of Escherichia coli DEC2A, version 2.01. It holds 3 reactions and 1 gene.

reaction | equation | compartment | EC | gene rule | PMID
3-fluorocyclohexadiene-cis,cis-1,2-diol-1-carboxylate:NAD+oxidoreductase (decarboxylating) | 3-Fluorocyclohexadiene-cis,cis-1,2-diol-1-carboxylate + NAD+ → 3-Fluorocatechol + CO2 + NADH | cytosol | - | WP_000347656.1 | -
4-fluorocyclohexadiene-cis,cis-1,2-diol-1-carboxylate:NAD+oxidoreductase (decarboxylating) | 4-Fluorocyclohexadiene-cis,cis-1,2-diol-1-carboxylate + NAD+ ⇌ 4-Fluorocatechol + CO2 + NADH | cytosol | - | WP_000347656.1 | -
5-Fluorocyclohexadiene-cis,cis-1,2-diol-1-carboxylate:NAD+oxidoreductase (decarboxylating) | 5-Fluorocyclohexadiene-cis,cis-1,2-diol-1-carboxylate + NAD+ ⇌ 4-Fluorocatechol + CO2 + NADH | cytosol | - | WP_000347656.1 | -